Carbon metabolism - Streptococcus dysgalactiae subsp. equisimilis 167
KEGG pathway sdq01200
Organism: Streptococcus dysgalactiae subsp. equisimilis 167 (Prokaryotes > Bacteria > Bacilli > Streptococcus)
Projected from a reference pathway through KEGG orthologs, so not all of it need apply to this organism.
Class: Pathway map

[Glycolysis (Embden-Meyerhof pathway), glucose => pyruvate (module M00001, complete in this genome)]
(1) alpha-D-Glucose => alpha-D-Glucose 6-phosphate. ATP + alpha-D-Glucose <=> ADP + alpha-D-Glucose 6-phosphate (R01786, EC 2.7.1.2). Catalysed by glucokinase: glcK (SDSE167_1629).
(2) alpha-D-Glucose 6-phosphate <=> D-Fructose 6-phosphate (R13199, EC 5.3.1.9). Catalysed by glucose-6-phosphate isomerase: pgi (SDSE167_2064).
(3) D-Fructose 6-phosphate => D-Fructose 1,6-bisphosphate. ATP + D-Fructose 6-phosphate <=> ADP + D-Fructose 1,6-bisphosphate (R00756, EC 2.7.1.11). Catalysed by 6-phosphofructokinase 1: pfkA (SDSE167_1207).
(4) D-Fructose 1,6-bisphosphate <=> Glycerone phosphate + D-Glyceraldehyde 3-phosphate (R01068, EC 4.1.2.13). Catalysed by fructose-bisphosphate aldolase, class II: SDSE167_0363.
(5) Glycerone phosphate <=> D-Glyceraldehyde 3-phosphate. D-Glyceraldehyde 3-phosphate <=> Glycerone phosphate (R01015, EC 5.3.1.1). Catalysed by triosephosphate isomerase (TIM): tpiA (SDSE167_0685).
(6) D-Glyceraldehyde 3-phosphate <=> 3-Phospho-D-glyceroyl phosphate. D-Glyceraldehyde 3-phosphate + Orthophosphate + NAD+ <=> 3-Phospho-D-glyceroyl phosphate + NADH + H+ (R01061, EC 1.2.1.12). Catalysed by glyceraldehyde 3-phosphate dehydrogenase (phosphorylating): gapA (SDSE167_2000).
(7) 3-Phospho-D-glyceroyl phosphate <=> 3-Phospho-D-glycerate. ATP + 3-Phospho-D-glycerate <=> ADP + 3-Phospho-D-glyceroyl phosphate (R01512, EC 2.7.2.3). Catalysed by phosphoglycerate kinase: pgk (SDSE167_1998).
(8) 3-Phospho-D-glycerate <=> 2-Phospho-D-glycerate. 2-Phospho-D-glycerate <=> 3-Phospho-D-glycerate (R01518, EC 5.4.2.11). Catalysed by 2,3-bisphosphoglycerate-dependent phosphoglycerate mutase: SDSE167_0210, SDSE167_0218, gpmA (SDSE167_1578).
(9) 2-Phospho-D-glycerate <=> Phosphoenolpyruvate. 2-Phospho-D-glycerate <=> Phosphoenolpyruvate + H2O (R00658, EC 4.2.1.11). Catalysed by enolase 1/2/3: eno (SDSE167_0764).
(10) Phosphoenolpyruvate => Pyruvate. ATP + Pyruvate <=> ADP + Phosphoenolpyruvate (R00200, EC 2.7.1.40). Catalysed by pyruvate kinase: pyk (SDSE167_1206).

[Pentose phosphate pathway, non-oxidative phase, fructose-6P => ribose-5P (module M00007, complete in this genome)]
(1) D-Fructose 6-phosphate + D-Glyceraldehyde 3-phosphate <=> D-Erythrose 4-phosphate + D-Xylulose 5-phosphate (R01067, EC 2.2.1.1). Catalysed by transketolase: tkt (SDSE167_1795).
(2) D-Erythrose 4-phosphate + D-Fructose 6-phosphate <=> Sedoheptulose 7-phosphate + D-Glyceraldehyde 3-phosphate. Sedoheptulose 7-phosphate + D-Glyceraldehyde 3-phosphate <=> D-Erythrose 4-phosphate + D-Fructose 6-phosphate (R08575, EC 2.2.1.2). Catalysed by transaldolase: mipB (SDSE167_0192), SDSE167_0265, SDSE167_1796.
(3) Sedoheptulose 7-phosphate + D-Glyceraldehyde 3-phosphate <=> D-Ribose 5-phosphate + D-Xylulose 5-phosphate (R01641, EC 2.2.1.1). Catalysed by transketolase: tkt.
(4) D-Xylulose 5-phosphate <=> D-Ribulose 5-phosphate. D-Ribulose 5-phosphate <=> D-Xylulose 5-phosphate (R01529, EC 5.1.3.1). Catalysed by ribulose-phosphate 3-epimerase: rpe (SDSE167_2010).
(5) D-Ribulose 5-phosphate <=> D-Ribose 5-phosphate. D-Ribose 5-phosphate <=> D-Ribulose 5-phosphate (R01056, EC 5.3.1.6). Catalysed by ribose 5-phosphate isomerase A: rpiA (SDSE167_1247).

[Pyruvate oxidation, pyruvate => acetyl-CoA (module M00307, complete in this genome)]
(1) Pyruvate + Thiamin diphosphate => 2-(alpha-Hydroxyethyl)thiamine diphosphate. Pyruvate + Thiamin diphosphate <=> 2-(alpha-Hydroxyethyl)thiamine diphosphate + CO2 (R00014, EC 1.2.4.1). Catalysed by pyruvate dehydrogenase E1 component subunit alpha: acoA (SDSE167_1369); pyruvate dehydrogenase E1 component subunit beta: acoB (SDSE167_1368).
(2) 2-(alpha-Hydroxyethyl)thiamine diphosphate + Enzyme N6-(lipoyl)lysine <=> [Dihydrolipoyllysine-residue acetyltransferase] S-acetyldihydrolipoyllysine + Thiamin diphosphate (R03270, EC 1.2.4.1). Catalysed by pyruvate dehydrogenase E1 component subunit alpha: acoA; pyruvate dehydrogenase E1 component subunit beta: acoB.
(3) [Dihydrolipoyllysine-residue acetyltransferase] S-acetyldihydrolipoyllysine => Acetyl-CoA + Enzyme N6-(dihydrolipoyl)lysine. Acetyl-CoA + Enzyme N6-(dihydrolipoyl)lysine <=> CoA + [Dihydrolipoyllysine-residue acetyltransferase] S-acetyldihydrolipoyllysine (R02569, EC 2.3.1.12). Catalysed by pyruvate dehydrogenase E2 component (dihydrolipoyllysine-residue acetyltransferase): acoC (SDSE167_1367).
Alternative to steps 1-3: Pyruvate => Acetyl-CoA. Pyruvate + CoA + NAD+ <=> Acetyl-CoA + CO2 + NADH + H+ (R00209, EC 1.2.1.104). Catalysed by pyruvate dehydrogenase E1 component subunit alpha: acoA; pyruvate dehydrogenase E1 component subunit beta: acoB; dihydrolipoyl dehydrogenase: acoL (SDSE167_1365); pyruvate dehydrogenase E2 component (dihydrolipoyllysine-residue acetyltransferase): acoC. Alternatively: 2 Reduced ferredoxin + Acetyl-CoA + CO2 + 2 H+ <=> 2 Oxidized ferredoxin + Pyruvate + CoA (R01196, EC 1.2.7.1). Catalysed by pyruvate-ferredoxin/flavodoxin oxidoreductase: SDSE167_2068. Alternatively: Pyruvate + CoA + Oxidized flavodoxin <=> Acetyl-CoA + CO2 + Reduced flavodoxin (R10866, EC 1.2.8.1). Catalysed by pyruvate-ferredoxin/flavodoxin oxidoreductase: SDSE167_2068.
(4) Enzyme N6-(dihydrolipoyl)lysine => Enzyme N6-(lipoyl)lysine. Enzyme N6-(dihydrolipoyl)lysine + NAD+ <=> Enzyme N6-(lipoyl)lysine + NADH + H+ (R07618, EC 1.8.1.4). Catalysed by dihydrolipoyl dehydrogenase: acoL.

[Cysteine biosynthesis, serine => cysteine (module M00021, complete in this genome)]
(1) L-Serine => O-Acetyl-L-serine. L-Serine + Acetyl-CoA <=> O-Acetyl-L-serine + CoA (R00586, EC 2.3.1.30). Catalysed by serine O-acetyltransferase: SDSE167_0267.
(2) O-Acetyl-L-serine + Hydrogen sulfide => L-Cysteine. O-Acetyl-L-serine + Hydrogen sulfide <=> L-Cysteine + Acetate (R00897, EC 2.5.1.47). Catalysed by cysteine synthase: cysM (SDSE167_1743).

[Phosphate acetyltransferase-acetate kinase pathway, acetyl-CoA => acetate (module M00579, complete in this genome)]
(1) Acetyl-CoA <=> Acetyl phosphate. Acetyl-CoA + Orthophosphate <=> CoA + Acetyl phosphate (R00230, EC 2.3.1.8). Catalysed by phosphate acetyltransferase: eutD (SDSE167_0987); putative phosphotransacetylase: SDSE167_2072.
(2) Acetyl phosphate <=> Acetate. ATP + Acetate <=> ADP + Acetyl phosphate (R00315, EC 2.7.2.1). Catalysed by acetate kinase: ackA (SDSE167_0148).

[Semi-phosphorylative Entner-Doudoroff pathway, gluconate => glycerate-3P (module M00308, partly present)]
(1) D-Gluconic acid => 2-Dehydro-3-deoxy-D-gluconate. Reaction R01538. No gene is listed for this step.
(2) 2-Dehydro-3-deoxy-D-gluconate => 2-Dehydro-3-deoxy-6-phospho-D-gluconate. ATP + 2-Dehydro-3-deoxy-D-gluconate <=> ADP + 2-Dehydro-3-deoxy-6-phospho-D-gluconate (R01541, EC 2.7.1.45). Catalysed by 2-dehydro-3-deoxygluconokinase: SDSE167_0711, SDSE167_1505.
(3) 2-Dehydro-3-deoxy-6-phospho-D-gluconate <=> D-Glyceraldehyde 3-phosphate + Pyruvate (R05605, EC 4.1.2.14). Catalysed by 2-dehydro-3-deoxyphosphogluconate aldolase / (4S)-4-hydroxy-2-oxoglutarate aldolase: kgdA (SDSE167_0712), SDSE167_1502.
(4) D-Glyceraldehyde 3-phosphate <=> 3-Phospho-D-glyceroyl phosphate. Reaction R01061 (gapA), as in step 6 of module M00001.
(5) 3-Phospho-D-glyceroyl phosphate <=> 3-Phospho-D-glycerate. Reaction R01512 (pgk), as in step 7 of module M00001.

[Serine biosynthesis, glycerate-3P => serine (module M00020, partly present)]
(1) 3-Phospho-D-glycerate => 3-Phosphonooxypyruvate. Reaction R01513. No gene is listed for this step.
(2) 3-Phosphonooxypyruvate => O-Phospho-L-serine. O-Phospho-L-serine + 2-Oxoglutarate <=> 3-Phosphonooxypyruvate + L-Glutamate (R04173, EC 2.6.1.52). Catalysed by phosphoserine aminotransferase: SDSE167_0498.
(3) O-Phospho-L-serine => L-Serine. O-Phospho-L-serine + H2O <=> L-Serine + Orthophosphate (R00582, EC 3.1.3.3). Catalysed by phosphoserine phosphatase: serB (SDSE167_0762).

[C4-dicarboxylic acid cycle, NADP - malic enzyme type (module M00172, partly present)]
(1) Phosphoenolpyruvate => Oxaloacetate. Orthophosphate + Oxaloacetate <=> H2O + Phosphoenolpyruvate + CO2 (R00345, EC 4.1.1.31). Catalysed by phosphoenolpyruvate carboxylase: ppc (SDSE167_0677).
(2) Oxaloacetate <=> (S)-Malate. Reaction R00343. No gene is listed for this step.
(3) (S)-Malate <=> Pyruvate + CO2. Reaction R00216. No gene is listed for this step.
(4) Pyruvate => Phosphoenolpyruvate. ATP + Pyruvate + Orthophosphate <=> AMP + Phosphoenolpyruvate + Diphosphate (R00206, EC 2.7.9.1). Catalysed by pyruvate, orthophosphate dikinase: SDSE167_1894.

[Further reactions]
Acetyl-CoA => Malonyl-CoA. ATP + Acetyl-CoA + HCO3- <=> ADP + Orthophosphate + Malonyl-CoA (R00742, EC 6.4.1.2). Catalysed by acetyl-CoA carboxylase, biotin carboxylase subunit: accC (SDSE167_1868); acetyl-CoA carboxylase carboxyl transferase subunit alpha: accD (SDSE167_1866); acetyl-CoA carboxylase carboxyl transferase subunit beta: accA (SDSE167_1867); acetyl-CoA carboxylase biotin carboxyl carrier protein: accB (SDSE167_1871).
(S)-3-Hydroxybutanoyl-CoA <=> Acetoacetyl-CoA. (S)-3-Hydroxybutanoyl-CoA + NAD+ <=> Acetoacetyl-CoA + NADH + H+ (R01975, EC 1.1.1.35). Catalysed by 3-hydroxyacyl-CoA dehydrogenase: SDSE167_1719.
Acetoacetyl-CoA <=> Acetyl-CoA. 2 Acetyl-CoA <=> CoA + Acetoacetyl-CoA (R00238, EC 2.3.1.9). Catalysed by acetyl-CoA C-acetyltransferase: SDSE167_0614, atoB (SDSE167_1760).
D-Erythrose 4-phosphate + Glycerone phosphate => Sedoheptulose 1,7-bisphosphate. Sedoheptulose 1,7-bisphosphate <=> Glycerone phosphate + D-Erythrose 4-phosphate (R01829, EC 4.1.2.13). Catalysed by fructose-bisphosphate aldolase, class II: SDSE167_0363.
Glycine => L-Serine. 5,10-Methylenetetrahydrofolate + Glycine + H2O <=> Tetrahydrofolate + L-Serine (R00945, EC 2.1.2.1). Catalysed by glycine hydroxymethyltransferase: glyA (SDSE167_1004).
Glycine => Ammonia. Glycine + Tetrahydrofolate + NAD+ <=> 5,10-Methylenetetrahydrofolate + Ammonia + CO2 + NADH + H+ (R01221, EC 1.4.1.27). Catalysed by dihydrolipoyl dehydrogenase: acoL.
(S)-Malate <=> Pyruvate. (S)-Malate + NAD+ <=> Pyruvate + CO2 + NADH + H+ (R00214, EC 1.1.1.38). Catalysed by malate dehydrogenase (oxaloacetate-decarboxylating): SDSE167_0971.
Formate + Tetrahydrofolate => 10-Formyltetrahydrofolate. Tetrahydrofolate + Formate + ATP <=> ADP + Orthophosphate + 10-Formyltetrahydrofolate (R00943, EC 6.3.4.3). Catalysed by formate--tetrahydrofolate ligase: fhs1 (SDSE167_1136), fhs2 (SDSE167_2158).
10-Formyltetrahydrofolate => 5,10-Methenyltetrahydrofolate. 5,10-Methenyltetrahydrofolate + H2O <=> 10-Formyltetrahydrofolate + H+ (R01655, EC 3.5.4.9). Catalysed by methylenetetrahydrofolate dehydrogenase (NADP+) / methenyltetrahydrofolate cyclohydrolase: SDSE167_1597; methenyltetrahydrofolate cyclohydrolase: SDSE167_2156.
5,10-Methenyltetrahydrofolate => 5,10-Methylenetetrahydrofolate. 5,10-Methylenetetrahydrofolate + NADP+ <=> 5,10-Methenyltetrahydrofolate + NADPH (R01220, EC 1.5.1.5). Catalysed by methylenetetrahydrofolate dehydrogenase (NADP+) / methenyltetrahydrofolate cyclohydrolase: SDSE167_1597.
Dihydrolipoylprotein => Lipoylprotein. Dihydrolipoylprotein + NAD+ <=> Lipoylprotein + NADH + H+ (R03815, EC 1.8.1.4). Catalysed by dihydrolipoyl dehydrogenase: acoL.
D-Ribose 5-phosphate <=> 5-Phospho-alpha-D-ribose 1-diphosphate. ATP + D-Ribose 5-phosphate <=> AMP + 5-Phospho-alpha-D-ribose 1-diphosphate (R01049, EC 2.7.6.1). Catalysed by ribose-phosphate pyrophosphokinase: prs1 (SDSE167_0042), SDSE167_0982.
D-Glyceraldehyde 3-phosphate => 3-Phospho-D-glycerate. D-Glyceraldehyde 3-phosphate + NADP+ + H2O <=> 3-Phospho-D-glycerate + NADPH + H+ (R01058, EC 1.2.1.9). Catalysed by glyceraldehyde-3-phosphate dehydrogenase (NADP+): gapN (SDSE167_1518).
2-Oxoglutarate => Succinyl-CoA. 2-Oxoglutarate + CoA + NAD+ <=> Succinyl-CoA + CO2 + NADH + H+ (R08549, EC 1.2.1.105). Catalysed by dihydrolipoyl dehydrogenase: acoL.
alpha-D-Glucose 6-phosphate <=> beta-D-Fructose 6-phosphate (R02740, EC 5.3.1.9). Catalysed by glucose-6-phosphate isomerase: pgi.
L-Serine => Ammonia + Pyruvate. L-Serine <=> Pyruvate + Ammonia (R00220, EC 4.3.1.17). Catalysed by L-serine dehydratase: sdhB (SDSE167_2265), sdhA (SDSE167_2266).
Ammonia => Carbamoyl phosphate. ATP + Ammonia + HCO3- <=> ADP + Carbamoyl phosphate + H2O (R00150, EC 2.7.2.2). Catalysed by carbamate kinase: arcC (SDSE167_1649).

[Modules complete in this genome]
Cysteine biosynthesis, serine => cysteine (M00021)
Glycolysis, core module involving three-carbon compounds (M00002)
PRPP biosynthesis, ribose-5P => PRPP (M00005)
Glycolysis (Embden-Meyerhof pathway), glucose => pyruvate (M00001)
Pentose phosphate pathway, non-oxidative phase, fructose-6P => ribose-5P (M00007)
Phosphate acetyltransferase-acetate kinase pathway, acetyl-CoA => acetate (M00579)
Pyruvate oxidation, pyruvate => acetyl-CoA (M00307)
